Metabolic pathways - Cutibacterium acnes hdn-1 (part 4 of 6)
KEGG pathway pacn01100
Organism: Cutibacterium acnes hdn-1 (Prokaryotes > Bacteria > Actinomycetota > Cutibacterium)
Genes are placed on KEGG's reference pathway by orthology. The organism may not use every step.
Only part of this genome's gene assignments is listed here.

Further reactions
3-Oxohexanoyl-[acp] <=> (3R)-3-Hydroxyhexanoyl-[acyl-carrier protein]. (3R)-3-Hydroxyhexanoyl-[acyl-carrier protein] + NADP+ <=> 3-Oxohexanoyl-[acp] + NADPH + H+ (R04953, EC 1.1.1.100). Catalysed by 3-oxoacyl-[acyl-carrier protein] reductase: TIA1EST1_08930.
Hexanoyl-[acp] + Malonyl-[acyl-carrier protein] <=> 3-Oxooctanoyl-[acp]. Hexanoyl-[acp] + Malonyl-[acyl-carrier protein] <=> 3-Oxooctanoyl-[acp] + CO2 + Acyl-carrier protein (R04957, EC 2.3.1.179). Catalysed by 3-oxoacyl-[acyl-carrier-protein] synthase II: TIA1EST1_04820.
3-Oxooctanoyl-[acp] <=> (3R)-3-Hydroxyoctanoyl-[acyl-carrier protein]. (3R)-3-Hydroxyoctanoyl-[acyl-carrier protein] + NADP+ <=> 3-Oxooctanoyl-[acp] + NADPH + H+ (R04536, EC 1.1.1.100). Catalysed by 3-oxoacyl-[acyl-carrier protein] reductase: TIA1EST1_08930.
Octanoyl-[acp] + Malonyl-[acyl-carrier protein] <=> 3-Oxodecanoyl-[acp]. Octanoyl-[acp] + Malonyl-[acyl-carrier protein] <=> 3-Oxodecanoyl-[acp] + CO2 + Acyl-carrier protein (R04960, EC 2.3.1.179). Catalysed by 3-oxoacyl-[acyl-carrier-protein] synthase II: TIA1EST1_04820.
3-Oxodecanoyl-[acp] <=> (3R)-3-Hydroxydecanoyl-[acyl-carrier protein]. (3R)-3-Hydroxydecanoyl-[acyl-carrier protein] + NADP+ <=> 3-Oxodecanoyl-[acp] + NADPH (R04534, EC 1.1.1.100). Catalysed by 3-oxoacyl-[acyl-carrier protein] reductase: TIA1EST1_08930.
Decanoyl-[acp] + Malonyl-[acyl-carrier protein] <=> 3-Oxododecanoyl-[acp]. Decanoyl-[acp] + Malonyl-[acyl-carrier protein] <=> 3-Oxododecanoyl-[acp] + CO2 + Acyl-carrier protein (R04963, EC 2.3.1.179). Catalysed by 3-oxoacyl-[acyl-carrier-protein] synthase II: TIA1EST1_04820.
3-Oxododecanoyl-[acp] <=> (3R)-3-Hydroxydodecanoyl-[acyl-carrier protein]. (3R)-3-Hydroxydodecanoyl-[acyl-carrier protein] + NADP+ <=> 3-Oxododecanoyl-[acp] + NADPH + H+ (R04964, EC 1.1.1.100). Catalysed by 3-oxoacyl-[acyl-carrier protein] reductase: TIA1EST1_08930.
Dodecanoyl-[acyl-carrier protein] + Malonyl-[acyl-carrier protein] <=> 3-Oxotetradecanoyl-[acp]. Dodecanoyl-[acyl-carrier protein] + Malonyl-[acyl-carrier protein] <=> 3-Oxotetradecanoyl-[acp] + CO2 + Acyl-carrier protein (R04726, EC 2.3.1.179). Catalysed by 3-oxoacyl-[acyl-carrier-protein] synthase II: TIA1EST1_04820.
3-Oxotetradecanoyl-[acp] <=> (3R)-3-Hydroxytetradecanoyl-[acyl-carrier protein]. (3R)-3-Hydroxytetradecanoyl-[acyl-carrier protein] + NADP+ <=> 3-Oxotetradecanoyl-[acp] + NADPH + H+ (R04566, EC 1.1.1.100). Catalysed by 3-oxoacyl-[acyl-carrier protein] reductase: TIA1EST1_08930.
Tetradecanoyl-[acp] + Malonyl-[acyl-carrier protein] <=> 3-Oxohexadecanoyl-[acp]. Tetradecanoyl-[acp] + Malonyl-[acyl-carrier protein] <=> 3-Oxohexadecanoyl-[acp] + CO2 + Acyl-carrier protein (R04968, EC 2.3.1.179). Catalysed by 3-oxoacyl-[acyl-carrier-protein] synthase II: TIA1EST1_04820.
3-Oxohexadecanoyl-[acp] <=> (3R)-3-Hydroxypalmitoyl-[acyl-carrier protein]. (3R)-3-Hydroxypalmitoyl-[acyl-carrier protein] + NADP+ <=> 3-Oxohexadecanoyl-[acp] + NADPH + H+ (R04543, EC 1.1.1.100). Catalysed by 3-oxoacyl-[acyl-carrier protein] reductase: TIA1EST1_08930.
3-Methylfumaryl-CoA <=> (3S)-Citramalyl-CoA. 3-Methylfumaryl-CoA + H2O <=> (3S)-Citramalyl-CoA (R09282, EC 4.2.1.153). Catalysed by 3-methylfumaryl-CoA hydratase: TIA1EST1_10735.
Long-chain trans-2-enoyl-[acyl-carrier protein] => Long-chain acyl-[acyl-carrier protein]. Long-chain acyl-[acyl-carrier protein] + NAD+ <=> Long-chain trans-2-enoyl-[acyl-carrier protein] + NADH + H+ (R13261, EC 1.3.1.118). Catalysed by meromycolic acid enoyl-[acyl-carrier protein] reductase: TIA1EST1_07680.
Very-long-chain trans-2-enoyl-[acyl-carrier protein] => Very-long-chain acyl-[acyl-carrier protein]. Very-long-chain acyl-[acyl-carrier protein] + NAD+ <=> Very-long-chain trans-2-enoyl-[acyl-carrier protein] + NADH + H+ (R13265, EC 1.3.1.118). Catalysed by meromycolic acid enoyl-[acyl-carrier protein] reductase: TIA1EST1_07680.
Ultra-long-chain mono-unsaturated trans-2-enoyl-[acyl-carrier protein] <=> Ultra-long-chain mono-unsaturated acyl-[acyl-carrier protein]. Ultra-long-chain mono-unsaturated acyl-[acyl-carrier protein] + NAD+ <=> Ultra-long-chain mono-unsaturated trans-2-enoyl-[acyl-carrier protein] + NADH + H+ (R13269, EC 1.3.1.118). Catalysed by meromycolic acid enoyl-[acyl-carrier protein] reductase: TIA1EST1_07680.
Ultra-long-chain di-unsaturated trans-2-enoyl-[acyl-carrier protein] <=> Ultra-long-chain di-unsaturated acyl-[acyl-carrier protein]. Ultra-long-chain di-unsaturated acyl-[acyl-carrier protein] + NAD+ <=> Ultra-long-chain di-unsaturated trans-2-enoyl-[acyl-carrier protein] + NADH + H+ (R13273, EC 1.3.1.118). Catalysed by meromycolic acid enoyl-[acyl-carrier protein] reductase: TIA1EST1_07680.
Pyruvate <=> Phosphoenolpyruvate. ATP + Pyruvate + Orthophosphate <=> AMP + Phosphoenolpyruvate + Diphosphate (R00206, EC 2.7.9.1). Catalysed by pyruvate, orthophosphate dikinase: TIA1EST1_10105.
(2S)-Ethylmalonyl-CoA <=> (2R)-Ethylmalonyl-CoA (R09979, EC 5.1.99.1). Catalysed by methylmalonyl-CoA/ethylmalonyl-CoA epimerase: TIA1EST1_05440.
2-Oxoglutarate <=> L-Glutamate. L-Glutamate + NADP+ + H2O <=> 2-Oxoglutarate + Ammonia + NADPH + H+ (R00248, EC 1.4.1.13, 1.4.1.4). Catalysed by glutamate dehydrogenase (NADP+): TIA1EST1_07590; glutamate synthase (NADPH) large chain: TIA1EST1_05590; glutamate synthase (NADPH) small chain: gltD (TIA1EST1_05595).
D-Erythrose 4-phosphate + Glycerone phosphate <=> Sedoheptulose 1,7-bisphosphate. Sedoheptulose 1,7-bisphosphate <=> Glycerone phosphate + D-Erythrose 4-phosphate (R01829, EC 4.1.2.13). Catalysed by fructose-bisphosphate aldolase, class I: TIA1EST1_09985; fructose-bisphosphate aldolase, class II: TIA1EST1_09925.
5'-Methylthioadenosine <=> 5-Methylthio-D-ribose. 5'-Methylthioadenosine + H2O <=> Adenine + 5-Methylthio-D-ribose (R01401, EC 3.2.2.9). Catalysed by adenosylhomocysteine nucleosidase: TIA1EST1_05390.
5'-Methylthioadenosine <=> S-Methyl-5-thio-D-ribose 1-phosphate. 5'-Methylthioadenosine + Orthophosphate <=> Adenine + S-Methyl-5-thio-D-ribose 1-phosphate (R01402, EC 2.4.2.28). Catalysed by purine-nucleoside/S-methyl-5'-thioadenosine phosphorylase / adenosine deaminase: TIA1EST1_03850.
Dolichyl phosphate D-mannose + [Protein]-L-serine <=> (Man)1 (Ser/Thr)1. Dolichyl phosphate D-mannose + [Protein]-L-serine <=> Dolichyl phosphate + G13027 (R07620, EC 2.4.1.109). Catalysed by dolichyl-phosphate-mannose-protein mannosyltransferase: TIA1EST1_02625.
5-Oxopentanoate <=> Glutarate. 5-Oxopentanoate + NAD+ + H2O <=> Glutarate + NADH + H+ (R02401, EC 1.2.1.20). Catalysed by succinate-semialdehyde dehydrogenase / glutarate-semialdehyde dehydrogenase: TIA1EST1_00390.
L-2-Aminoadipate <=> 2-Oxoadipate. L-2-Aminoadipate + 2-Oxoglutarate <=> 2-Oxoadipate + L-Glutamate (R01939, EC 2.6.1.39). Catalysed by 2-aminoadipate transaminase: TIA1EST1_11520.
Hydroxypyruvate <=> D-Glycerate. D-Glycerate + NAD+ <=> Hydroxypyruvate + NADH + H+ (R01388, EC 1.1.1.26). Catalysed by glyoxylate reductase: TIA1EST1_11100.
D-Glycerate <=> 2-Phospho-D-glycerate. D-Glycerate + ATP <=> 2-Phospho-D-glycerate + ADP (R08572, EC 2.7.1.165). Catalysed by glycerate 2-kinase: TIA1EST1_11340.
Glyoxylate + L-Glutamate <=> 2-Oxoglutarate + Glycine. Glycine + 2-Oxoglutarate <=> Glyoxylate + L-Glutamate (R00372, EC 2.6.1.-). Catalysed by 2-aminoadipate transaminase: TIA1EST1_11520.
Glyoxylate <=> Glycine. L-Alanine + Glyoxylate <=> Pyruvate + Glycine (R00369, EC 2.6.1.-). Catalysed by 2-aminoadipate transaminase: TIA1EST1_11520.
Malonyl-[acp] methyl ester <=> 3-Ketoglutaryl-[acp] methyl ester. Malonyl-[acp] methyl ester + Malonyl-[acyl-carrier protein] <=> 3-Ketoglutaryl-[acp] methyl ester + CO2 + Acyl-carrier protein (R10115, EC 2.3.1.179). Catalysed by 3-oxoacyl-[acyl-carrier-protein] synthase II: TIA1EST1_04820.
3-Ketoglutaryl-[acp] methyl ester <=> 3-Hydroxyglutaryl-[acp] methyl ester. 3-Ketoglutaryl-[acp] methyl ester + NADPH + H+ <=> 3-Hydroxyglutaryl-[acp] methyl ester + NADP+ (R10116, EC 1.1.1.100). Catalysed by 3-oxoacyl-[acyl-carrier protein] reductase: TIA1EST1_08930.
Glutaryl-[acp] methyl ester <=> 3-Ketopimeloyl-[acp] methyl ester. Glutaryl-[acp] methyl ester + Malonyl-[acyl-carrier protein] <=> 3-Ketopimeloyl-[acp] methyl ester + CO2 + Acyl-carrier protein (R10119, EC 2.3.1.179). Catalysed by 3-oxoacyl-[acyl-carrier-protein] synthase II: TIA1EST1_04820.
3-Ketopimeloyl-[acp] methyl ester <=> 3-Hydroxypimeloyl-[acp] methyl ester. 3-Ketopimeloyl-[acp] methyl ester + NADPH + H+ <=> 3-Hydroxypimeloyl-[acp] methyl ester + NADP+ (R10120, EC 1.1.1.100). Catalysed by 3-oxoacyl-[acyl-carrier protein] reductase: TIA1EST1_08930.
2-Methoxy-6-all-trans-polyprenyl-1,4-benzoquinol <=> 5-Methoxy-2-methyl-3-(all-trans-polyprenyl)benzene-1,4-diol. S-Adenosyl-L-methionine + 2-Methoxy-6-all-trans-polyprenyl-1,4-benzoquinol <=> S-Adenosyl-L-homocysteine + 5-Methoxy-2-methyl-3-(all-trans-polyprenyl)benzene-1,4-diol (R09737, EC 2.1.1.201). Catalysed by demethylmenaquinone methyltransferase / 2-methoxy-6-polyprenyl-1,4-benzoquinol methylase: TIA1EST1_09560.
UDP-glucose <=> UDP-glucuronate. UDP-glucose + H2O + 2 NAD+ <=> UDP-glucuronate + 2 NADH + 2 H+ (R00286, EC 1.1.1.22). Catalysed by UDPglucose 6-dehydrogenase: TIA1EST1_03015.
beta-D-Glucuronoside <=> D-Glucuronate. H2O + beta-D-Glucuronoside <=> D-Glucuronate + Alcohol (R01478, EC 3.2.1.31). Catalysed by beta-glucuronidase: TIA1EST1_11505.
Xylitol <=> D-Xylulose. Xylitol + NAD+ <=> D-Xylulose + NADH + H+ (R01896, EC 1.1.1.14). Catalysed by L-iditol 2-dehydrogenase: TIA1EST1_03135, TIA1EST1_04520.
(GlcA)2 (GlcNAc)1 (S)1 <=> (GlcA)1 (GlcNAc)1 (S)1. G13040 + H2O <=> G09660 + D-Glucuronate (R07818, EC 3.2.1.31). Catalysed by beta-glucuronidase: TIA1EST1_11505.
Nicotinate D-ribonucleotide <=> Deamino-NAD+. ATP + Nicotinate D-ribonucleotide <=> Diphosphate + Deamino-NAD+ (R03005, EC 2.7.7.18). Catalysed by nicotinate-nucleotide adenylyltransferase: TIA1EST1_04165.
Deamino-NAD+ <=> NAD+. ATP + Deamino-NAD+ + L-Glutamine + H2O <=> AMP + Diphosphate + NAD+ + L-Glutamate (R00257, EC 6.3.5.1). Catalysed by NAD+ synthase (glutamine-hydrolysing): nadE (TIA1EST1_11170).
(Z)-But-2-ene-1,2,3-tricarboxylate <=> (2S,3R)-3-Hydroxybutane-1,2,3-tricarboxylate. (2S,3R)-3-Hydroxybutane-1,2,3-tricarboxylate <=> (Z)-But-2-ene-1,2,3-tricarboxylate + H2O (R04425, EC 4.2.1.99). Catalysed by aconitate hydratase A / 2-methylisocitrate dehydratase: TIA1EST1_05210.
L-Leucine <=> 4-Methyl-2-oxopentanoate. L-Leucine + 2-Oxoglutarate <=> 4-Methyl-2-oxopentanoate + L-Glutamate (R01090, EC 2.6.1.42). Catalysed by branched-chain amino acid aminotransferase: TIA1EST1_06825.
4-Methyl-2-oxopentanoate + Thiamin diphosphate <=> 3-Methyl-1-hydroxybutyl-ThPP + CO2 (R07601, EC 1.2.4.4). Catalysed by 2-oxoisovalerate dehydrogenase E1 component subunit alpha: TIA1EST1_10250; 2-oxoisovalerate dehydrogenase E1 component subunit beta: TIA1EST1_10245.
3-Methyl-1-hydroxybutyl-ThPP + Enzyme N6-(lipoyl)lysine <=> [Dihydrolipoyllysine-residue (2-methylpropanoyl)transferase] S-(3-methylbutanoyl)dihydrolipoyllysine + Thiamin diphosphate (R07602, EC 1.2.4.4). Catalysed by 2-oxoisovalerate dehydrogenase E1 component subunit alpha: TIA1EST1_10250; 2-oxoisovalerate dehydrogenase E1 component subunit beta: TIA1EST1_10245.
[Dihydrolipoyllysine-residue (2-methylpropanoyl)transferase] S-(3-methylbutanoyl)dihydrolipoyllysine <=> 3-Methylbutanoyl-CoA + Enzyme N6-(dihydrolipoyl)lysine. 3-Methylbutanoyl-CoA + Enzyme N6-(dihydrolipoyl)lysine <=> CoA + [Dihydrolipoyllysine-residue (2-methylpropanoyl)transferase] S-(3-methylbutanoyl)dihydrolipoyllysine (R04097, EC 2.3.1.168). Catalysed by 2-oxoisovalerate dehydrogenase E2 component (dihydrolipoyl transacylase): TIA1EST1_10240.
Indoleglycerol phosphate <=> Indole. Indoleglycerol phosphate <=> Indole + D-Glyceraldehyde 3-phosphate (R02340, EC 4.2.1.20). Catalysed by tryptophan synthase alpha chain: TIA1EST1_05580; tryptophan synthase beta chain: TIA1EST1_05575.
2-Dehydropantoate <=> (R)-Pantoate. (R)-Pantoate + NADP+ <=> 2-Dehydropantoate + NADPH + H+ (R02472, EC 1.1.1.169). Catalysed by 2-dehydropantoate 2-reductase: TIA1EST1_04840.
2-Oxo-3-hydroxy-4-phosphobutanoate <=> O-Phospho-4-hydroxy-L-threonine. O-Phospho-4-hydroxy-L-threonine + 2-Oxoglutarate <=> 2-Oxo-3-hydroxy-4-phosphobutanoate + L-Glutamate (R05085, EC 2.6.1.52). Catalysed by phosphoserine aminotransferase: TIA1EST1_02405.
Thiamin monophosphate <=> Thiamine. Thiamin monophosphate + H2O <=> Thiamine + Orthophosphate (R02135, EC 3.1.3.100). Catalysed by ribosome biogenesis GTPase / thiamine phosphate phosphatase: TIA1EST1_06280.
3-Ureidopropionate <=> beta-Alanine. 3-Ureidopropionate + H2O <=> beta-Alanine + CO2 + Ammonia (R00905, EC 3.5.1.6). Catalysed by beta-ureidopropionase / N-carbamoyl-L-amino-acid hydrolase: TIA1EST1_10630.
(R)-3-Ureidoisobutyrate <=> (R)-3-Amino-2-methylpropanoate. (R)-3-Ureidoisobutyrate + H2O <=> (R)-3-Amino-2-methylpropanoate + CO2 + Ammonia (R04666, EC 3.5.1.6). Catalysed by beta-ureidopropionase / N-carbamoyl-L-amino-acid hydrolase: TIA1EST1_10630.
(Gal)1 (GlcNAc)2 (S)1 <=> (Gal)1 (GlcNAc)1 (S)1. G13074 + H2O <=> G01391 + N-Acetyl-D-glucosamine (R07809, EC 3.2.1.52). Catalysed by hexosaminidase: TIA1EST1_00320.
(Gal)1 (GlcNAc)2 (S)2 <=> (Gal)1 (GlcNAc)1 (S)1. G13073 + H2O <=> G01391 + N-Acetyl-D-glucosamine 6-sulfate (R07810, EC 3.2.1.52). Catalysed by hexosaminidase: TIA1EST1_00320.
Ammonia <=> L-Glutamine. ATP + L-Glutamate + Ammonia <=> ADP + Orthophosphate + L-Glutamine (R00253, EC 6.3.1.2). Catalysed by glutamine synthetase: TIA1EST1_03340, TIA1EST1_03375.
Very-long-chain acyl-CoA <=> Very-long-chain alpha-carboxyacyl-CoA. ATP + Very-long-chain acyl-CoA + HCO3- <=> ADP + Orthophosphate + Very-long-chain alpha-carboxyacyl-CoA (R13256, EC 6.4.1.-). Catalysed by acetyl-CoA/propionyl-CoA/long-chain acyl-CoA carboxylase, biotin carboxylase, biotin carboxyl carrier protein: TIA1EST1_08485; propionyl-CoA/long-chain acyl-CoA carboxylase carboxyl transferase subunit: TIA1EST1_08430.
(2R)-3-Sulfolactate <=> 3-Sulfopyruvate. (2R)-3-Sulfolactate + NAD+ <=> 3-Sulfopyruvate + NADH + H+ (R07136, EC 1.1.1.37). Catalysed by malate dehydrogenase: TIA1EST1_08590.
D-Galacturonate <=> D-Tagaturonate (R01983, EC 5.3.1.12). Catalysed by glucuronate isomerase: TIA1EST1_11480.
L-Serine <=> Pyruvate. L-Serine <=> Pyruvate + Ammonia (R00220, EC 4.3.1.17). Catalysed by L-serine dehydratase: TIA1EST1_01960.
8-Amino-7-(carboxyamino)nonanoate <=> Dethiobiotin. 8-Amino-7-(carboxyamino)nonanoate + ATP <=> Dethiobiotin + ADP + Orthophosphate (R12934, EC 6.3.3.3). Catalysed by dethiobiotin synthetase: TIA1EST1_04760.
D-Glucose 1-phosphate <=> dTDP-glucose. dTTP + D-Glucose 1-phosphate <=> Diphosphate + dTDP-glucose (R02328, EC 2.7.7.24). Catalysed by glucose-1-phosphate thymidylyltransferase: TIA1EST1_11290.
UDP-2-acetamido-3-amino-2,3-dideoxy-alpha-D-glucuronate <=> UDP-2,3-diacetamido-2,3-dideoxy-alpha-D-glucuronate. Acetyl-CoA + UDP-2-acetamido-3-amino-2,3-dideoxy-alpha-D-glucuronate <=> CoA + UDP-2,3-diacetamido-2,3-dideoxy-alpha-D-glucuronate (R10100, EC 2.3.1.201). Catalysed by UDP-2-acetamido-3-amino-2,3-dideoxy-glucuronate N-acetyltransferase: TIA1EST1_00680.
Decaprenol phosphate + UDP-N-acetyl-D-glucosamine <=> GlcNAc-pyrophosphoryldecaprenol. UDP-N-acetyl-D-glucosamine + Decaprenol phosphate <=> UMP + GlcNAc-pyrophosphoryldecaprenol (R12075, EC 2.7.8.35). Catalysed by UDP-GlcNAc:undecaprenyl-phosphate/decaprenyl-phosphate GlcNAc-1-phosphate transferase: TIA1EST1_06175.
N-Acetyl-alpha-D-galactosamine 1-phosphate <=> UDP-N-acetyl-D-galactosamine. UTP + N-Acetyl-alpha-D-galactosamine 1-phosphate <=> Diphosphate + UDP-N-acetyl-D-galactosamine (R10183, EC 2.7.7.83). Catalysed by UDP-N-acetylglucosamine/UDP-N-acetylgalactosamine diphosphorylase: TIA1EST1_04540.
L-Arginine <=> Guanidinoacetate. L-Arginine + Glycine <=> L-Ornithine + Guanidinoacetate (R00565, EC 2.1.4.1). Catalysed by glycine amidinotransferase: TIA1EST1_03180.
(R)-2-Methylmalate <=> 2-Methylmaleate. (R)-2-Methylmalate <=> 2-Methylmaleate + H2O (R03896, EC 4.2.1.35). Catalysed by 3-isopropylmalate/(R)-2-methylmalate dehydratase small subunit: TIA1EST1_06785.
2-Methylmaleate <=> D-erythro-3-Methylmalate. 2-Methylmaleate + H2O <=> D-erythro-3-Methylmalate (R03898, EC 4.2.1.35). Catalysed by 3-isopropylmalate/(R)-2-methylmalate dehydratase small subunit: TIA1EST1_06785.
1-Acyl-sn-glycerol 3-phosphate <=> Phosphatidate. Phosphatidate + CoA <=> 1-Acyl-sn-glycerol 3-phosphate + Acyl-CoA (R02241, EC 2.3.1.51). Catalysed by 1-acyl-sn-glycerol-3-phosphate acyltransferase: TIA1EST1_03665, TIA1EST1_06780, TIA1EST1_11035.
(S)-1-Pyrroline-5-carboxylate <=> L-Proline. L-Proline + NAD+ <=> (S)-1-Pyrroline-5-carboxylate + NADH + H+ (R01248, EC 1.5.1.2). Catalysed by pyrroline-5-carboxylate reductase: TIA1EST1_01600.
Phenylpyruvate <=> L-Phenylalanine. L-Phenylalanine + 2-Oxoglutarate <=> Phenylpyruvate + L-Glutamate (R00694, EC 2.6.1.9). Catalysed by histidinol-phosphate aminotransferase: TIA1EST1_00170, TIA1EST1_05685.
Succinate semialdehyde <=> Succinate. Succinate semialdehyde + NAD+ + H2O <=> Succinate + NADH + H+ (R00713, EC 1.2.1.16). Catalysed by succinate-semialdehyde dehydrogenase / glutarate-semialdehyde dehydrogenase: TIA1EST1_00390.
Succinate semialdehyde <=> Succinate. Succinate semialdehyde + NADP+ + H2O <=> Succinate + NADPH + H+ (R00714, EC 1.2.1.16, 1.2.1.79). Catalysed by succinate-semialdehyde dehydrogenase / glutarate-semialdehyde dehydrogenase: TIA1EST1_00390.
3-Methyl-2-oxobutanoic acid + Acetyl-CoA <=> alpha-Isopropylmalate. alpha-Isopropylmalate + CoA <=> Acetyl-CoA + 3-Methyl-2-oxobutanoic acid + H2O (R01213, EC 2.3.3.13). Catalysed by 2-isopropylmalate synthase: TIA1EST1_04615.
alpha-Isopropylmalate <=> 2-Isopropylmaleate + H2O (R03968, EC 4.2.1.33). Catalysed by 3-isopropylmalate/(R)-2-methylmalate dehydratase small subunit: TIA1EST1_06785.
(2R,3S)-3-Isopropylmalate <=> 2-Isopropylmaleate + H2O (R04001, EC 4.2.1.33). Catalysed by 3-isopropylmalate/(R)-2-methylmalate dehydratase small subunit: TIA1EST1_06785.
Phosphatidate <=> CDP-diacylglycerol. CTP + Phosphatidate <=> Diphosphate + CDP-diacylglycerol (R01799, EC 2.7.7.41). Catalysed by phosphatidate cytidylyltransferase: TIA1EST1_07610.
Fe-coproporphyrin III <=> Heme. Fe-coproporphyrin III + 2 S-Adenosyl-L-methionine <=> Heme + 2 CO2 + 2 5'-Deoxyadenosine + 2 L-Methionine (R12002, EC 1.3.98.6). Catalysed by AdoMet-dependent heme synthase: TIA1EST1_10260.
L-Ornithine <=> D-Ornithine (R00672, EC 5.1.1.12). Catalysed by ornithine racemase: TIA1EST1_11260.
O-Acetyl-L-serine + Hydrogen sulfide <=> L-Cysteine. O-Acetyl-L-serine + Hydrogen sulfide <=> L-Cysteine + Acetate (R00897, EC 2.5.1.47). Catalysed by cysteine synthase: TIA1EST1_04735.
Nitrate <=> Nitrite. Nitrate + Hydroquinone <=> Nitrite + Quinone + H2O (R09497, EC 1.7.5.1). Catalysed by nitrate reductase / nitrite oxidoreductase, alpha subunit: narZ; nitrate reductase / nitrite oxidoreductase, beta subunit: narY; nitrate reductase gamma subunit: TIA1EST1_02540.
UDP-N-acetyl-alpha-D-glucosamine <=> UDP-N-acetyl-D-mannosamine (R00420, EC 5.1.3.14). Catalysed by UDP-N-acetylglucosamine 2-epimerase (non-hydrolysing): TIA1EST1_00750.
Hexadecanoic acid <=> Palmitoyl-CoA. ATP + Hexadecanoic acid + CoA <=> AMP + Palmitoyl-CoA + Diphosphate (R01280, EC 6.2.1.3). Catalysed by long-chain-fatty-acid---CoA ligase: TIA1EST1_07995, TIA1EST1_11020.
Ubiquinone + NADH + H+ => Ubiquinol + NAD+. Ubiquinone + NADH + H+ + 4 H+ <=> Ubiquinol + NAD+ + 4 H+ (R11945, EC 7.1.1.2). Catalysed by NADH-quinone oxidoreductase subunit A: TIA1EST1_09530; NADH-quinone oxidoreductase subunit B: TIA1EST1_09365, TIA1EST1_09525; NADH-quinone oxidoreductase subunit C: TIA1EST1_09360, TIA1EST1_09520; NADH-quinone oxidoreductase subunit D: TIA1EST1_01400, TIA1EST1_09515; NADH-quinone oxidoreductase subunit E: TIA1EST1_09510; NADH-quinone oxidoreductase subunit F: TIA1EST1_09505; NADH-quinone oxidoreductase subunit G: TIA1EST1_09500; NADH-quinone oxidoreductase subunit H: TIA1EST1_09495; NADH-quinone oxidoreductase subunit I: TIA1EST1_09355, TIA1EST1_09490; NADH-quinone oxidoreductase subunit J: TIA1EST1_09485; NADH-quinone oxidoreductase subunit K: TIA1EST1_09480; NADH-quinone oxidoreductase subunit L: TIA1EST1_09475; NADH-quinone oxidoreductase subunit M: TIA1EST1_09470; NADH-quinone oxidoreductase subunit N: TIA1EST1_09465.
D-Ribose 5-phosphate <=> 5-Phospho-alpha-D-ribose 1-diphosphate. ATP + D-Ribose 5-phosphate <=> AMP + 5-Phospho-alpha-D-ribose 1-diphosphate (R01049, EC 2.7.6.1). Catalysed by ribose-phosphate pyrophosphokinase: TIA1EST1_02670.
D-Ribose 5-phosphate + D-Glyceraldehyde 3-phosphate + L-Glutamine <=> Pyridoxal phosphate. D-Ribose 5-phosphate + D-Glyceraldehyde 3-phosphate + L-Glutamine <=> Pyridoxal phosphate + L-Glutamate + 3 H2O + Orthophosphate (R10089, EC 4.3.3.6). Catalysed by pyridoxal 5'-phosphate synthase pdxS subunit: TIA1EST1_04745; pyridoxal 5'-phosphate synthase pdxT subunit: TIA1EST1_04750.
2-Oxoadipate <=> Glutaryl-CoA. 2-Oxoadipate + CoA + NAD+ <=> Glutaryl-CoA + CO2 + NADH + H+ (R01933, EC 1.2.1.-). Catalysed by dihydrolipoyl dehydrogenase: TIA1EST1_06065.
Malonyl-[acyl-carrier protein] + Hexadecanoyl-[acp] <=> 3-Oxostearoyl-[acp]. Hexadecanoyl-[acp] + Malonyl-[acyl-carrier protein] <=> 3-Oxostearoyl-[acp] + Acyl-carrier protein + CO2 (R07762, EC 2.3.1.179). Catalysed by 3-oxoacyl-[acyl-carrier-protein] synthase II: TIA1EST1_04820.
3-Oxostearoyl-[acp] <=> (3R)-3-Hydroxyoctadecanoyl-[acyl-carrier protein]. 3-Oxostearoyl-[acp] + NADPH + H+ <=> (3R)-3-Hydroxyoctadecanoyl-[acyl-carrier protein] + NADP+ (R07763, EC 1.1.1.100). Catalysed by 3-oxoacyl-[acyl-carrier protein] reductase: TIA1EST1_08930.
CoA <=> Acyl-carrier protein. CoA + Apo-[acyl-carrier protein] <=> Adenosine 3',5'-bisphosphate + Acyl-carrier protein (R01625, EC 2.7.8.7). Catalysed by holo-[acyl-carrier protein] synthase: TIA1EST1_08845.
Acetyl-CoA <=> Malonyl-CoA. Malonyl-CoA + Pyruvate <=> Acetyl-CoA + Oxaloacetate (R00353, EC 2.1.3.1). Catalysed by methylmalonyl-CoA carboxyltransferase 5S subunit: TIA1EST1_09910; methylmalonyl-CoA carboxyltransferase 12S subunit: TIA1EST1_09900, TIA1EST1_09905; methylmalonyl-CoA carboxyltransferase 1.3S subunit: TIA1EST1_09895.
Propanoyl-CoA <=> (S)-Methylmalonyl-CoA. (S)-Methylmalonyl-CoA + Pyruvate <=> Propanoyl-CoA + Oxaloacetate (R00930, EC 2.1.3.1). Catalysed by methylmalonyl-CoA carboxyltransferase 5S subunit: TIA1EST1_09910.
Propanoyl-CoA <=> Enzyme N6-(S-propyldihydrolipoyl)lysine. Propanoyl-CoA + Enzyme N6-(dihydrolipoyl)lysine <=> CoA + Enzyme N6-(S-propyldihydrolipoyl)lysine (R10998, EC 2.3.1.168). Catalysed by 2-oxoisovalerate dehydrogenase E2 component (dihydrolipoyl transacylase): TIA1EST1_10240.
Fumarate <=> L-Aspartate. L-Aspartate <=> Fumarate + Ammonia (R00490, EC 4.3.1.1). Catalysed by aspartate ammonia-lyase: TIA1EST1_00480.
L-Glutamate <=> L-Glutamine. L-Glutamine + H2O <=> L-Glutamate + Ammonia (R00256, EC 3.5.1.2, 6.3.5.5). Catalysed by carbamoyl-phosphate synthase large subunit: TIA1EST1_04910; carbamoyl-phosphate synthase small subunit: TIA1EST1_04905; phosphoribosylformylglycinamidine synthase subunit PurQ / glutaminase: TIA1EST1_09810.
L-Glutamate <=> D-Glutamate (R00260, EC 5.1.1.3). Catalysed by glutamate racemase: TIA1EST1_08260.
2-Oxoglutarate <=> L-Glutamate. 2 L-Glutamate + NADP+ <=> L-Glutamine + 2-Oxoglutarate + NADPH + H+ (R00114, EC 1.4.1.13). Catalysed by glutamate synthase (NADPH) large chain: TIA1EST1_05590; glutamate synthase (NADPH) small chain: gltD.
L-Glutamate <=> (S)-1-Pyrroline-5-carboxylate. (S)-1-Pyrroline-5-carboxylate + NAD+ + 2 H2O <=> L-Glutamate + NADH + H+ (R00707, EC 1.2.1.88). Catalysed by RHH-type transcriptional regulator, proline utilization regulon repressor / proline dehydrogenase / delta 1-pyrroline-5-carboxylate dehydrogenase: TIA1EST1_03130.
2-Oxoglutarate <=> L-Glutamate. L-Glutamate + NAD+ + H2O <=> 2-Oxoglutarate + Ammonia + NADH + H+ (R00243, EC 1.4.1.2). Catalysed by glutamate dehydrogenase: TIA1EST1_06605.
L-erythro-4-Hydroxyglutamate <=> L-1-Pyrroline-3-hydroxy-5-carboxylate. L-1-Pyrroline-3-hydroxy-5-carboxylate + NAD+ + 2 H2O <=> L-erythro-4-Hydroxyglutamate + NADH + H+ (R04444, EC 1.2.1.88). Catalysed by RHH-type transcriptional regulator, proline utilization regulon repressor / proline dehydrogenase / delta 1-pyrroline-5-carboxylate dehydrogenase: TIA1EST1_03130.
L-erythro-4-Hydroxyglutamate <=> L-1-Pyrroline-3-hydroxy-5-carboxylate. L-1-Pyrroline-3-hydroxy-5-carboxylate + NADP+ + 2 H2O <=> L-erythro-4-Hydroxyglutamate + NADPH + H+ (R04445, EC 1.2.1.88). Catalysed by RHH-type transcriptional regulator, proline utilization regulon repressor / proline dehydrogenase / delta 1-pyrroline-5-carboxylate dehydrogenase: TIA1EST1_03130.
L-erythro-4-Hydroxyglutamate <=> L-4-Hydroxyglutamate semialdehyde. L-erythro-4-Hydroxyglutamate + NADH + H+ <=> L-4-Hydroxyglutamate semialdehyde + NAD+ + H2O (R05051, EC 1.2.1.88). Catalysed by RHH-type transcriptional regulator, proline utilization regulon repressor / proline dehydrogenase / delta 1-pyrroline-5-carboxylate dehydrogenase: TIA1EST1_03130.
Pyridoxine <=> Pyridoxine phosphate. ATP + Pyridoxine <=> ADP + Pyridoxine phosphate (R01909, EC 2.7.1.35). Catalysed by pyridoxine kinase: TIA1EST1_06055, TIA1EST1_08465.
Glycine <=> L-2-Amino-3-oxobutanoic acid. Acetyl-CoA + Glycine <=> CoA + L-2-Amino-3-oxobutanoic acid (R00371, EC 2.3.1.29). Catalysed by glycine C-acetyltransferase: TIA1EST1_01990.
L-Threonine <=> L-2-Amino-3-oxobutanoic acid. L-Threonine + NAD+ <=> L-2-Amino-3-oxobutanoic acid + NADH + H+ (R01465, EC 1.1.1.103). Catalysed by threonine 3-dehydrogenase: tdh (TIA1EST1_01985).
Ammonia <=> Carbamoyl phosphate. ATP + Ammonia + HCO3- <=> ADP + Carbamoyl phosphate + H2O (R00150, EC 2.7.2.2). Catalysed by carbamate kinase: TIA1EST1_02975.
Pyruvate <=> (S)-Lactate. (S)-Lactate + NAD+ <=> Pyruvate + NADH + H+ (R00703, EC 1.1.1.27). Catalysed by L-lactate dehydrogenase: TIA1EST1_00060, TIA1EST1_04360, TIA1EST1_09625.
D-Alanine <=> D-Alanyl-D-alanine. ATP + 2 D-Alanine <=> ADP + Orthophosphate + D-Alanyl-D-alanine (R01150, EC 6.3.2.4). Catalysed by D-alanine-D-alanine ligase: TIA1EST1_06775, TIA1EST1_11525.
Pyruvate <=> Acetate. Pyruvate + Ubiquinone + H2O <=> Acetate + Ubiquinol + CO2 (R03145, EC 1.2.5.1). Catalysed by pyruvate dehydrogenase (quinone): TIA1EST1_07370.
L-Cysteine + [Enzyme]-cysteine <=> [Enzyme]-S-sulfanylcysteine. [Enzyme]-cysteine + L-Cysteine <=> [Enzyme]-S-sulfanylcysteine + L-Alanine (R07460, EC 2.8.1.7). Catalysed by cysteine desulfurase: TIA1EST1_05500.
Oxaloacetate <=> Phosphoenolpyruvate. Diphosphate + Oxaloacetate <=> Orthophosphate + Phosphoenolpyruvate + CO2 (R00346, EC 4.1.1.38). Catalysed by phosphoenolpyruvate carboxykinase (diphosphate): TIA1EST1_11510.
Phosphoenolpyruvate <=> Pyruvate. Nucleoside triphosphate + Pyruvate <=> NDP + Phosphoenolpyruvate (R02320, EC 2.7.1.40). Catalysed by pyruvate kinase: TIA1EST1_03885.
Glyoxylate <=> Glycolate. Glycolate + NAD+ <=> Glyoxylate + NADH + H+ (R00717, EC 1.1.1.26). Catalysed by glyoxylate reductase: TIA1EST1_11100.
2-Oxoglutarate <=> Succinyl-CoA. 2-Oxoglutarate + CoA + NAD+ <=> Succinyl-CoA + CO2 + NADH + H+ (R08549, EC 1.2.1.105). Catalysed by dihydrolipoyl dehydrogenase: TIA1EST1_06065; multifunctional 2-oxoglutarate metabolism enzyme: kgd.
D-Glutamate <=> D-Glutamine. D-Glutamine + H2O <=> D-Glutamate + Ammonia (R01579, EC 3.5.1.2). Catalysed by phosphoribosylformylglycinamidine synthase subunit PurQ / glutaminase: TIA1EST1_09810.
